One subsystem of Path2Models BMID000000142266, a genome-scale metabolic model of Halothece sp. (strain PCC 7418): 14 reactions and 13 genes.
The model assigns no subsystems; reactions are grouped by the KEGG pathway of their KEGG reaction, so a group may be only a fragment of its pathway. Arrows are two-way because the pipeline did not curate directions.

1. L-aspartate:oxygen oxidoreductase, EC 1.4.3.16
   H(+) + hydrogen peroxide + Iminoaspartate ⇌ dioxygen + L-aspartate(1-)  (intracellular)
   Genes: PCC7418_1128

2. L-aspartate:NADP+ oxidoreductase (deaminating), EC 1.4.1.21
   H(+) + H(+) + Iminoaspartate + NADPH ⇌ L-aspartate(1-) + NADP(+)  (intracellular)
   Genes: PCC7418_1128

3. L-aspartate:NAD+ oxidoreductase (deaminating), EC 1.4.1.21
   H(+) + H(+) + NADH(2-) + Iminoaspartate ⇌ L-aspartate(1-) + NAD(+)  (intracellular)
   Genes: PCC7418_1128

4. Deamido-NAD+:L-glutamine amido-ligase (AMP-forming), EC 6.3.1.5, 6.3.5.1
   H2O + ATP + deamido-NAD(2-) + L-glutamine zwitterion ⇌ H(+) + diphosphate(3-) + AMP + NAD(+) + L-glutamate  (intracellular)
   Genes: PCC7418_3542

5. ATP:nicotinamide-nucleotide adenylyltransferase, EC 2.7.7.1, 2.7.7.18
   H(+) + ATP + beta-nicotinamide D-ribonucleotide ⇌ diphosphate(3-) + NAD(+)  (intracellular)
   Genes: PCC7418_3544

6. ATP:NAD+ 2'-phosphotransferase, EC 2.7.1.23
   H(+) + NADP(+) + ADP ⇌ ATP + NAD(+)  (intracellular)
   Genes: PCC7418_0863 or PCC7418_1047 or PCC7418_3284 or PCC7418_3285 or PCC7418_3286

7. NADPH:NAD+ oxidoreductase, EC 1.6.1.1, 1.6.1.2
   NADPH + NAD(+) ⇌ NADH(2-) + NADP(+)  (intracellular)
   Genes: PCC7418_3284 or PCC7418_3285 or PCC7418_3286 or PCC7418_0863 or PCC7418_1047

8. deamido-NAD+:ammonia ligase (AMP-forming), EC 6.3.1.5, 6.3.5.1
   H(+) + diphosphate(3-) + AMP + NAD(+) ⇌ NH4(+) + ATP + deamido-NAD(2-)  (intracellular)
   Genes: PCC7418_3542

9. ATP:nicotinamide-nucleotide adenylyltransferase, EC 2.7.7.1, 2.7.7.18
   H(+) + nicotinate beta-D-ribonucleotide + ATP ⇌ diphosphate(3-) + deamido-NAD(2-)  (intracellular)
   Genes: PCC7418_3544

10. Nicotinate-nucleotide:pyrophosphate phosphoribosyltransferase (carboxylating), EC 2.4.2.19
   2 H(+) + 5-phosphoribosyl diphosphate + quinolinate(2-) ⇌ diphosphate(3-) + CO(2) + nicotinate beta-D-ribonucleotide  (intracellular)
   Genes: PCC7418_3121

11. Nicotinate D-ribonucleotide phosphohydrolase, EC 3.1.3.5
   nicotinate beta-D-ribonucleotide + H2O ⇌ beta-D-ribosylnicotinate + phosphate  (intracellular)
   Genes: PCC7418_0401 or PCC7418_3725

12. Nicotinate D-ribonucleotide:diphosphate phosphoribosyltransferase, EC 2.4.2.11
   H(+) + nicotinate + 5-phosphoribosyl diphosphate ⇌ diphosphate(3-) + nicotinate beta-D-ribonucleotide  (intracellular)
   Genes: PCC7418_3545

13. glycerone phosphate:iminosuccinate alkyltransferase (cyclizing), EC 2.5.1.72
   Iminoaspartate + glycerone phosphate ⇌ 2 H2O + quinolinate(2-) + phosphate  (intracellular)
   Genes: PCC7418_3274

14. Nicotinamide ribonucleotide phosphohydrolase, EC 3.1.3.5
   H2O + beta-nicotinamide D-ribonucleotide ⇌ beta-nicotinamide D-riboside + phosphate  (intracellular)
   Genes: PCC7418_0401 or PCC7418_3725

Subsystem: Nicotinate and nicotinamide metabolism